AGORA2 Acinetobacter baumannii ABNIH5: Thiamine metabolism
Organism: Acinetobacter baumannii ABNIH5
12 reactions and 13 genes.

1. 4-amino-5-hydroxymethyl-2-methylpyrimidine synthetase
   5-amino-1-(5-phospho-D-ribosyl)imidazole + H2O → 4-Amino-5-hydroxymethyl-2-methylpyrimidine + glycolaldehyde + 0.5 O2 + phosphate  (cytosol)
   Genes: Acinetobacter_baumannii_ABNIH5__.RAST.CDS.3322

2. hydroxymethylpyrimidine kinase (ATP), EC 2.7.1.49
   4-Amino-5-hydroxymethyl-2-methylpyrimidine + ATP → 4-Amino-2-methyl-5-phosphomethylpyrimidine + ADP + H+  (cytosol)
   Genes: Acinetobacter_baumannii_ABNIH5__.RAST.CDS.2495

3. phosphomethylpyrimidine kinase, EC 2.7.4.7
   4-Amino-2-methyl-5-phosphomethylpyrimidine + ATP → 2-Methyl-4-amino-5-hydroxymethylpyrimidine diphosphate + ADP  (cytosol)
   Genes: 1094469.3.2412_18.peg

4. thiamine-phosphate diphosphorylase, EC 2.5.1.3
   2-Methyl-4-amino-5-hydroxymethylpyrimidine diphosphate + 4-Methyl-5-(2-phosphoethyl)-thiazole + H+ → Diphosphate + Thiamin monophosphate  (cytosol)
   Genes: Acinetobacter_baumannii_ABNIH5__.RAST.CDS.2982

5. thiamine-phosphate kinase, EC 2.7.4.16
   ATP + Thiamin monophosphate → ADP + Thiamine diphosphate  (cytosol)
   Genes: Acinetobacter_baumannii_ABNIH5__.RAST.CDS.2292

6. Thiamine-phosphate diphosphorylase
   2-Methyl-4-amino-5-hydroxymethylpyrimidine diphosphate + 4-Methyl-5-[2-(phosphonooxy)ethyl]-1,3-thiazole-2-carboxylate + 2 H+ ⇌ CO2 + Diphosphate + Thiamin monophosphate  (cytosol)
   Genes: 1094469.3.2894_5.peg

7. 4-amino-2-methyl-5-phosphomethylpyrimidine synthetase
   5-amino-1-(5-phospho-D-ribosyl)imidazole + H2O + NAD+ → 4-Amino-2-methyl-5-phosphomethylpyrimidine + 2 Formate + 3 H+ + NADH  (cytosol)

8. Glycine oxidase, EC 1.4.3.19
   Glycine + O2 → Hydrogen peroxide + Iminoglycine  (cytosol)
   Genes: 1094469.3.3444.peg

9. Thiazole synthase
   1-deoxy-D-xylulose 5-phosphate + Iminoglycine + Thiocarboxy-[ThiS protein] ⇌ 2-[(2R,5Z)-2-Carboxy-4-methylthiazol-5(2H)-ylidene]ethyl phosphate + 2 H2O + H+ + [ThiS protein]  (cytosol)
   Genes: 1094469.3.598.peg

10. Glycine oxidase, EC 1.4.3.19, 1.4.3.3
   Glycine + H2O + O2 → glyoxylate + Hydrogen peroxide + Ammonium  (cytosol)
   Genes: Acinetobacter_baumannii_ABNIH5__.RAST.CDS.3544

11. hydroxyethylthiazole kinase, EC 2.7.1.50
   4-Methyl-5-(2-hydroxyethyl)-thiazole + ATP → 4-Methyl-5-(2-phosphoethyl)-thiazole + ADP + H+  (cytosol)
   Genes: Acinetobacter_baumannii_ABNIH5__.RAST.CDS.3726

12. thiazole phosphate synthesis
   ATP + L-cysteine + 1-deoxy-D-xylulose 5-phosphate + L-tyrosine → 4-Hydroxy-benzyl alcohol + 4-Methyl-5-(2-phosphoethyl)-thiazole + L-alanine + AMP + CO2 + H2O + H+ + Diphosphate  (cytosol)
   Genes: Acinetobacter_baumannii_ABNIH5__.RAST.CDS.627 and unknown genes and Acinetobacter_baumannii_ABNIH5__.RAST.CDS.626 and unknown gene and Acinetobacter_baumannii_ABNIH5__.RAST.CDS.3494